AGORA2 Streptococcus salivarius SK126: Pyruvate metabolism
Organism: Streptococcus salivarius SK126
17 reactions and 29 genes.

1. acetate kinase (ACKr), EC 2.7.2.1
   Acetate + ATP ⇌ Acetyl phosphate + ADP  (cytosol)
   Genes: STRSA0001_RS08220 or WP_002885831.1

2. phosphotransacetylase (PTAr), EC 2.3.1.8
   Acetyl-CoA + phosphate ⇌ Acetyl phosphate + CoA  (cytosol)
   Genes: WP_002884509.1 or STRSA0001_RS02975

3. acetoin dehydrogenase (ACTD), EC 1.1.1.5
   (R)-Acetoin + NAD+ → Diacetyl + H+ + NADH  (cytosol)
   Genes: STRSA0001_RS01770

4. (R)-Acetoin racemase (ACTNR)
   (R)-Acetoin ⇌ (S)-Acetoin  (cytosol)
   Genes: STRSA0001_RS04610 or WP_002884311.1

5. alcohol dehydrogenase (glycerol) (ALCD19), EC 1.1.1.1
   D-Glyceraldehyde + H+ + NADH ⇌ Glycerol + NAD+  (cytosol)
   Genes: STRSA0001_RS08100 or STRSA0001_RS06000 or STRSA0001_RS05395

6. S lactate acetaldehyde lyase formate forming (LACL)
   L-lactate → Acetaldehyde + Formate  (cytosol)
   Genes: STRSA0001_RS05810

7. acetaldehyde dehydrogenase (acetylating) (ACALD), EC 1.2.1.10
   Acetaldehyde + CoA + NAD+ ⇌ Acetyl-CoA + H+ + NADH  (cytosol)
   Genes: STRSA0001_RS08100

8. Acetyl-CoA:carbon-dioxide ligase (ADP-forming) (ACCOACL), EC 6.4.1.2
   Acetyl-CoA + Carboxybiotin-carboxyl-carrier protein → Holocarboxylase (biotin covalent bound to Lys residue of apoC) + Malonyl-CoA  (cytosol)
   Genes: STRSA0001_RS07430 and STRSA0001_RS07425

9. L-Lactate dehydrogenase, irreversible (L_LACD)
   2 Ferricytochrome c + L-lactate → 2 Ferrocytochrome C + 2 H+ + Pyruvate  (cytosol)
   Genes: WP_002886105.1 or STRSA0001_RS05600 or WP_004182038.1 or STRSA0001_RS08995

10. 2-aceto-2-hydroxybutanoate synthase (ACHBS), EC 2.2.1.6
   2-Oxobutanoate + H+ + Pyruvate → (S)-2-Aceto-2-hydroxybutanoate + CO2  (cytosol)
   Genes: WP_002885741.1 or WP_002883917.1

11. pyruvate formate lyase (PFL), EC 2.3.1.54
   CoA + Pyruvate → Acetyl-CoA + Formate  (cytosol)
   Genes: STRSA0001_RS04010 or STRSA0001_RS03910

12. L-Lactate dehydrogenase (ubiquinone) (L_LACD2), EC 1.1.2.3
   L-lactate + Ubiquinone-8 → Pyruvate + Ubiquinol-8  (cytosol)
   Genes: WP_004182038.1 or STRSA0001_RS08995 or STRSA0001_RS05600 or WP_002886105.1

13. L-Lactate dehydrogenase (menaquinone) (L_LACD3), EC 1.1.2.3
   L-lactate + Menaquinone 8 → Menaquinol 8 + Pyruvate  (cytosol)
   Genes: STRSA0001_RS08995 or WP_004182038.1 or STRSA0001_RS05600 or WP_002886105.1

14. phosphoenolpyruvate carboxylase, reversible (PPCr), EC 4.1.1.31
   H+ + Oxaloacetate + phosphate ⇌ CO2 + H2O + Phosphoenolpyruvate  (cytosol)
   Genes: WP_002884013.1 or STRSA0001_RS02670

15. Dihydroxyacetone phosphotransferase (DHAPT), EC 2.7.1.121
   glycerone + Phosphoenolpyruvate → Dihydroxyacetone phosphate + Pyruvate  (cytosol)
   Genes: STRSA0001_RS06175 or STRSA0001_RS06175 or STRSA0001_RS06170 or STRSA0001_RS06165

16. Hydroxyacylglutathione Hydrolase (GLYOX), EC 3.1.2.6
   H2O + (R)-S-lactoylglutathionate(1-) → Reduced glutathione + H+ + D-lactate  (cytosol)
   Genes: STRSA0001_RS05840

17. Lactoylglutathione Lyase (LGTHL), EC 4.4.1.5
   Reduced glutathione + methylglyoxal → (R)-S-lactoylglutathionate(1-)  (cytosol)
   Genes: WP_002884456.1 or STRSA0001_RS03305